blankName (saracardoso/Metabolic_Models): Peptide metabolism (part 2 of 2)
Organism: Homo sapiens
242 reactions.

- 2 H2O + Leucyl-Tryptophanyl-Arginine -> arginine + leucine + tryptophan in the cytosol. Metabolism (Formation/Degradation) of LeuTrpArg, no gene assigned. Closed in the default model.
- 2 H2O + Leucyl-Tyrosyl-Tyrosine -> leucine + 2 tyrosine in the cytosol. Metabolism (Formation/Degradation) of Leutyrtyr, no gene assigned. Closed in the default model.
- H2O + Leucyl-Valine -> leucine + valine in the cytosol. Metabolism (Formation/Degradation) of LeuVal, no gene assigned. Closed in the default model.
- H+ + 2 H2O + Lysyl-Arginyl-Leucine -> arginine + leucine + lysine in the cytosol. Metabolism (Formation/Degradation) of LysArgLeu, no gene assigned. Closed in the default model.
- 2 H2O + Lysyl-Cysteinyl-Histidine -> cysteine + histidine + lysine in the cytosol. Metabolism (Formation/Degradation) of LysCysHis, no gene assigned. Closed in the default model.
- 2 H2O + Lysyl-Glutaminyl-Phenylalanine -> glutamine + lysine + phenylalanine in the cytosol. Metabolism (Formation/Degradation) of LysGlnPhe, no gene assigned. Closed in the default model.
- 2 H2O + Lysyl-Glutamyl-Glutamate -> 2 glutamate + lysine in the cytosol. Metabolism (Formation/Degradation) of LysGluGlu, no gene assigned. Closed in the default model.
- 2 H2O + Lysyl-Lysyl-Lysine -> 3 lysine in the cytosol. Metabolism (Formation/Degradation) of LysLysLys, no gene assigned. Closed in the default model.
- 2 H2O + Lysyl-Phenylalanyl-Isoleucine -> isoleucine + lysine + phenylalanine in the cytosol. Metabolism (Formation/Degradation) of LysPheIle, no gene assigned. Closed in the default model.
- 2 H2O + Lysyl-Tryptophanyl-Arginine -> arginine + lysine + tryptophan in the cytosol. Metabolism (Formation/Degradation) of LysTrpArg, no gene assigned. Closed in the default model.
- 2 H2O + Lysyl-Tyrosyl-Isoleucine -> isoleucine + lysine + tyrosine in the cytosol. Metabolism (Formation/Degradation) of LystyrIle, no gene assigned. Closed in the default model.
- 2 H2O + Lysyl-Valyl-Phenylalanine -> lysine + phenylalanine + valine in the cytosol. Metabolism (Formation/Degradation) of LysValPhe, no gene assigned. Closed in the default model.
- 2 H2O + Lysyl-Valyl-Tryptophan -> lysine + tryptophan + valine in the cytosol. Metabolism (Formation/Degradation) of LysValTrp, no gene assigned. Closed in the default model.
- 2 H2O + Methionyl-Arginyl-Leucine -> arginine + leucine + methionine in the cytosol. Metabolism (Formation/Degradation) of MetArgLeu, no gene assigned. Closed in the default model.
- 2 H2O + Methionyl-Asparaginyl-Tyrosine -> asparagine + methionine + tyrosine in the cytosol. Metabolism (Formation/Degradation) of MetAsntyr, no gene assigned. Closed in the default model.
- 2 H2O + Methionyl-Glutaminyl-Tyrosine -> glutamine + methionine + tyrosine in the cytosol. Metabolism (Formation/Degradation) of MetGlntyr, no gene assigned. Closed in the default model.
- 2 H2O + Methionyl-Glycyl-Arginine -> arginine + glycine + methionine in the cytosol. Metabolism (Formation/Degradation) of MetGlyArg, no gene assigned. Closed in the default model.
- 2 H2O + Methionyl-Histidyl-Lysine -> histidine + lysine + methionine in the cytosol. Metabolism (Formation/Degradation) of MetHisLys, no gene assigned. Closed in the default model.
- 2 H2O + Methionyl-Methionyl-Isoleucine -> isoleucine + 2 methionine in the cytosol. Metabolism (Formation/Degradation) of MetMetIle, no gene assigned. Closed in the default model.
- 2 H2O + Methionyl-Phenylalanyl-Arginine -> arginine + methionine + phenylalanine in the cytosol. Metabolism (Formation/Degradation) of MetPheArg, no gene assigned. Closed in the default model.
- 2 H2O + Methionyl-Tryptophanyl-Phenylalanine -> methionine + phenylalanine + tryptophan in the cytosol. Metabolism (Formation/Degradation) of MetTrpPhe, no gene assigned. Closed in the default model.
- 2 H2O + Phenylalanyl-Asparaginyl-Methionine -> asparagine + methionine + phenylalanine in the cytosol. Metabolism (Formation/Degradation) of PheAsnMet, no gene assigned. Closed in the default model.
- H2O + Phenylalanyl-Aspartate -> aspartate + phenylalanine in the cytosol. Metabolism (Formation/Degradation) of PheAsp, no gene assigned. Closed in the default model.
- 2 H2O + Phenylalanyl-Glutaminyl-Phenylalanine -> glutamine + 2 phenylalanine in the cytosol. Metabolism (Formation/Degradation) of PheGlnPhe, no gene assigned. Closed in the default model.
- H2O + Phenylalanyl-Leucine -> leucine + phenylalanine in the cytosol. Metabolism (Formation/Degradation) of PheLeu, no gene assigned. Closed in the default model.
- 2 H2O + Phenylalanyl-Leucyl-Aspartate -> aspartate + leucine + phenylalanine in the cytosol. Metabolism (Formation/Degradation) of PheLeuAsp, no gene assigned. Closed in the default model.
- 2 H2O + Phenylalanyl-Leucyl-Histidine -> histidine + leucine + phenylalanine in the cytosol. Metabolism (Formation/Degradation) of PheLeuHis, no gene assigned. Closed in the default model.
- 2 H2O + Phenylalanyl-Lysyl-Alanine -> alanine + lysine + phenylalanine in the cytosol. Metabolism (Formation/Degradation) of PheLysAla, no gene assigned. Closed in the default model.
- 2 H2O + Phenylalanyl-Lysyl-Proline -> lysine + phenylalanine + proline in the cytosol. Metabolism (Formation/Degradation) of PheLysPro, no gene assigned. Closed in the default model.
- H2O + Phenylalanyl-Phenylalanine -> 2 phenylalanine in the cytosol. Metabolism (Formation/Degradation) of PhePhe, no gene assigned. Closed in the default model.
- 2 H2O + Phenylalanyl-Phenylalaninyl-Threonine -> 2 phenylalanine + threonine in the cytosol. Metabolism (Formation/Degradation) of PhePheThr, no gene assigned. Closed in the default model.
- 2 H2O + Phenylalanyl-Prolyl-Arginine -> arginine + phenylalanine + proline in the cytosol. Metabolism (Formation/Degradation) of PheProArg, no gene assigned. Closed in the default model.
- 2 H2O + Phenylalanyl-Seryl-Tryptophan -> phenylalanine + serine + tryptophan in the cytosol. Metabolism (Formation/Degradation) of PheSerTrp, no gene assigned. Closed in the default model.
- 2 H2O + Phenylalanyl-Threonyl-Lysine -> lysine + phenylalanine + threonine in the cytosol. Metabolism (Formation/Degradation) of PheThrLys, no gene assigned. Closed in the default model.
- 2 H2O + Phenylalanyl-Tryptophanyl-Leucine -> leucine + phenylalanine + tryptophan in the cytosol. Metabolism (Formation/Degradation) of PheTrpLeu, no gene assigned. Closed in the default model.
- H2O + Phenylalanyl-Tyrosine -> phenylalanine + tyrosine in the cytosol. Metabolism (Formation/Degradation) of Phetyr, no gene assigned. Closed in the default model.
- 2 H2O + Phenylalanyl-Tyrosinyl-Glutamine -> glutamine + phenylalanine + tyrosine in the cytosol. Metabolism (Formation/Degradation) of PhetyrGln, no gene assigned. Closed in the default model.
- 2 H2O + Phenylalanyl-Tyrosinyl-Lysine -> lysine + phenylalanine + tyrosine in the cytosol. Metabolism (Formation/Degradation) of PhetyrLys, no gene assigned. Closed in the default model.
- 2 H2O + Prolyl-Arginyl-Aspartate -> arginine + aspartate + proline in the cytosol. Metabolism (Formation/Degradation) of ProArgAsp, no gene assigned. Closed in the default model.
- 2 H2O + Prolyl-Arginyl-Cysteine -> arginine + cysteine + proline in the cytosol. Metabolism (Formation/Degradation) of ProArgCys, no gene assigned. Closed in the default model.
- 2 H2O + Prolyl-Asparaginyl-Cysteine -> asparagine + cysteine + proline in the cytosol. Metabolism (Formation/Degradation) of ProAsnCys, no gene assigned. Closed in the default model.
- H2O + Prolyl-Cysteine -> cysteine + proline in the cytosol. Metabolism (Formation/Degradation) of ProCys, no gene assigned. Closed in the default model.
- 2 H2O + Prolyl-Glutaminyl-Proline -> glutamine + 2 proline in the cytosol. Metabolism (Formation/Degradation) of ProGlnPro, no gene assigned. Closed in the default model.
- 2 H2O + Prolyl-Glutamatsyl-Lysine -> glutamate + lysine + proline in the cytosol. Metabolism (Formation/Degradation) of ProGluLys, no gene assigned. Closed in the default model.
- H2O + Prolyl-Histidine -> histidine + proline in the cytosol. Metabolism (Formation/Degradation) of ProHis, no gene assigned. Closed in the default model.
- 2 H2O + Prolyl-Leucyl-Arginine -> arginine + leucine + proline in the cytosol. Metabolism (Formation/Degradation) of ProLeuArg, no gene assigned. Closed in the default model.
- 2 H2O + Prolyl-Lysyl-Proline -> lysine + 2 proline in the cytosol. Metabolism (Formation/Degradation) of ProLysPro, no gene assigned. Closed in the default model.
- H2O + Prolyl-Phenylalanine -> phenylalanine + proline in the cytosol. Metabolism (Formation/Degradation) of ProPhe, no gene assigned. Closed in the default model.
- 2 H2O + Prolyl-Prolyl-Arginine -> arginine + 2 proline in the cytosol. Metabolism (Formation/Degradation) of ProProArg, no gene assigned. Closed in the default model.
- 2 H2O + Prolyl-Prolyl-Proline -> 3 proline in the cytosol. Metabolism (Formation/Degradation) of ProProPro, no gene assigned. Closed in the default model.
- 2 H2O + Prolyl-Tryptophanyl-Lysine -> lysine + proline + tryptophan in the cytosol. Metabolism (Formation/Degradation) of ProTrpLys, no gene assigned. Closed in the default model.
- 2 H2O + Prolyl-Tryptophanyl-Threonine -> proline + threonine + tryptophan in the cytosol. Metabolism (Formation/Degradation) of ProTrpThr, no gene assigned. Closed in the default model.
- 2 H2O + Prolyl-Valyl-Glutamine -> glutamine + proline + valine in the cytosol. Metabolism (Formation/Degradation) of ProValGln, no gene assigned. Closed in the default model.
- 2 H2O + Seryl-Arginyl-Alanine -> alanine + arginine + serine in the cytosol. Metabolism (Formation/Degradation) of SerArgAla, no gene assigned. Closed in the default model.
- 2 H2O + Seryl-Arginyl-Tryptophan -> arginine + serine + tryptophan in the cytosol. Metabolism (Formation/Degradation) of SerArgTrp, no gene assigned. Closed in the default model.
- 2 H2O + Seryl-Cysteinyl-Arginine -> arginine + cysteine + serine in the cytosol. Metabolism (Formation/Degradation) of SerCysArg, no gene assigned. Closed in the default model.
- 2 H2O + Seryl-Glycyl-Glutamate -> glutamate + glycine + serine in the cytosol. Metabolism (Formation/Degradation) of SerGlyGlu, no gene assigned. Closed in the default model.
- 2 H2O + Seryl-Lysyl-Histidine -> histidine + lysine + serine in the cytosol. Metabolism (Formation/Degradation) of SerLysHis, no gene assigned. Closed in the default model.
- 2 H2O + Seryl-Phenylalanyl-Lysine -> lysine + phenylalanine + serine in the cytosol. Metabolism (Formation/Degradation) of SerPheLys, no gene assigned. Closed in the default model.
- 2 H2O + Seryl-Tryptophanyl-Histidine -> histidine + serine + tryptophan in the cytosol. Metabolism (Formation/Degradation) of SerTrpHis, no gene assigned. Closed in the default model.
- 2 H2O + Threonyl-Arginyl-Tyrosine -> arginine + threonine + tyrosine in the cytosol. Metabolism (Formation/Degradation) of ThrArgtyr, no gene assigned. Closed in the default model.
- 2 H2O + Threonyl-Asparaginyl-Tyrosine -> asparagine + threonine + tyrosine in the cytosol. Metabolism (Formation/Degradation) of ThrAsntyr, no gene assigned. Closed in the default model.
- 2 H2O + Threonyl-Glutaminyl-Glutamate -> glutamate + glutamine + threonine in the cytosol. Metabolism (Formation/Degradation) of ThrGlnGlu, no gene assigned. Closed in the default model.
- 2 H2O + Threonyl-Glutaminyl-Tyrosine -> glutamine + threonine + tyrosine in the cytosol. Metabolism (Formation/Degradation) of ThrGlntyr, no gene assigned. Closed in the default model.
- 2 H2O + Threonyl-Histidinyl-Histidine -> 2 histidine + threonine in the cytosol. Metabolism (Formation/Degradation) of ThrHisHis, no gene assigned. Closed in the default model.
- 2 H2O + Threonyl-Isoleucyl-Arginine -> arginine + isoleucine + threonine in the cytosol. Metabolism (Formation/Degradation) of ThrIleArg, no gene assigned. Closed in the default model.
- 2 H2O + Threonyl-Methionyl-Arginine -> arginine + methionine + threonine in the cytosol. Metabolism (Formation/Degradation) of ThrMetArg, no gene assigned. Closed in the default model.
- 2 H2O + Threonyl-Phenylalanyl-Arginine -> arginine + phenylalanine + threonine in the cytosol. Metabolism (Formation/Degradation) of ThrPheArg, no gene assigned. Closed in the default model.
- 2 H2O + Threonyl-Seryl-Arginine -> arginine + serine + threonine in the cytosol. Metabolism (Formation/Degradation) of ThrSerArg, no gene assigned. Closed in the default model.
- 2 H2O + Threonyl-Threonyl-Arginine -> arginine + 2 threonine in the cytosol. Metabolism (Formation/Degradation) of ThrThrArg, no gene assigned. Closed in the default model.
- 2 H2O + Threonyl-Tyrosyl-Methionine -> methionine + threonine + tyrosine in the cytosol. Metabolism (Formation/Degradation) of ThrtyrMet, no gene assigned. Closed in the default model.
- 2 H2O + Tryptophanyl-Alanyl-Proline -> alanine + proline + tryptophan in the cytosol. Metabolism (Formation/Degradation) of TrpAlaPro, no gene assigned. Closed in the default model.
- 2 H2O + Tryptophanyl-Arginyl-Alanine -> alanine + arginine + tryptophan in the cytosol. Metabolism (Formation/Degradation) of TrpArgAla, no gene assigned. Closed in the default model.
- 2 H2O + Tryptophanyl-Aspartyl-Aspartate -> 2 aspartate + tryptophan in the cytosol. Metabolism (Formation/Degradation) of TrpAspAsp, no gene assigned. Closed in the default model.
- 2 H2O + Tryptophanyl-Glutaminyl-Glutamine -> 2 glutamine + tryptophan in the cytosol. Metabolism (Formation/Degradation) of TrpGlnGln, no gene assigned. Closed in the default model.
- 2 H2O + Tryptophanyl-Glutamyl-Glycine -> glutamate + glycine + tryptophan in the cytosol. Metabolism (Formation/Degradation) of TrpGluGly, no gene assigned. Closed in the default model.
- 2 H2O + Tryptophanyl-Glutamyl-Leucine -> glutamate + leucine + tryptophan in the cytosol. Metabolism (Formation/Degradation) of TrpGluLeu, no gene assigned. Closed in the default model.
- 2 H2O + Tryptophanyl-Glutamyl-Proline -> glutamate + proline + tryptophan in the cytosol. Metabolism (Formation/Degradation) of TrpGluPro, no gene assigned. Closed in the default model.
- 2 H2O + Tryptophanyl-Glutamyl-Tyrosine -> glutamate + tryptophan + tyrosine in the cytosol. Metabolism (Formation/Degradation) of TrpGlutyr, no gene assigned. Closed in the default model.
- 2 H2O + Tryptophanyl-Glycyl-Valine -> glycine + tryptophan + valine in the cytosol. Metabolism (Formation/Degradation) of TrpGlyVal, no gene assigned. Closed in the default model.
- 2 H2O + Tryptophanyl-Histidyl-Methionine -> histidine + methionine + tryptophan in the cytosol. Metabolism (Formation/Degradation) of TrpHisMet, no gene assigned. Closed in the default model.
- 2 H2O + Tryptophanyl-Leucyl-Valine -> leucine + tryptophan + valine in the cytosol. Metabolism (Formation/Degradation) of TrpLeuVal, no gene assigned. Closed in the default model.
- H2O + Tryptophanyl-Lysine -> lysine + tryptophan in the cytosol. Metabolism (Formation/Degradation) of TrpLys, no gene assigned. Closed in the default model.
- 2 H2O + Tryptophanyl-Methionyl-Arginine -> arginine + methionine + tryptophan in the cytosol. Metabolism (Formation/Degradation) of TrpMetArg, no gene assigned. Closed in the default model.
- 2 H2O + Tryptophanyl-Methionyl-Valine -> methionine + tryptophan + valine in the cytosol. Metabolism (Formation/Degradation) of TrpMetVal, no gene assigned. Closed in the default model.
- H2O + Tryptophanyl-Phenylalanine -> phenylalanine + tryptophan in the cytosol. Metabolism (Formation/Degradation) of TrpPhe, no gene assigned. Closed in the default model.
- 2 H2O + Tryptophanyl-Prolyl-Leucine -> leucine + proline + tryptophan in the cytosol. Metabolism (Formation/Degradation) of TrpProLeu, no gene assigned. Closed in the default model.
- 2 H2O + Tryptophanyl-Prolyl-Valine -> proline + tryptophan + valine in the cytosol. Metabolism (Formation/Degradation) of TrpProVal, no gene assigned. Closed in the default model.
- 2 H2O + Tryptophanyl-Seryl-Tyrosine -> serine + tryptophan + tyrosine in the cytosol. Metabolism (Formation/Degradation) of TrpSertyr, no gene assigned. Closed in the default model.
- 2 H2O + Tryptophanyl-Threonyl-Glutamate -> glutamate + threonine + tryptophan in the cytosol. Metabolism (Formation/Degradation) of TrpThrGlu, no gene assigned. Closed in the default model.
- 2 H2O + Tryptophanyl-Threonyl-Isoleucine -> isoleucine + threonine + tryptophan in the cytosol. Metabolism (Formation/Degradation) of TrpThrIle, no gene assigned. Closed in the default model.
- 2 H2O + Tryptophanyl-Threonyl-Tyrosine -> threonine + tryptophan + tyrosine in the cytosol. Metabolism (Formation/Degradation) of TrpThrtyr, no gene assigned. Closed in the default model.
- 2 H2O + Tryptophanyl-Tyrosyl-Glutamine -> glutamine + tryptophan + tyrosine in the cytosol. Metabolism (Formation/Degradation) of TrptyrGln, no gene assigned. Closed in the default model.
- 2 H2O + Tryptophanyl-Tyrosyl-Tyrosine -> tryptophan + 2 tyrosine in the cytosol. Metabolism (Formation/Degradation) of Trptyrtyr, no gene assigned. Closed in the default model.
- 2 H2O + Tryptophanyl-Valyl-Aspartate -> aspartate + tryptophan + valine in the cytosol. Metabolism (Formation/Degradation) of TrpValAsp, no gene assigned. Closed in the default model.
- H2O + Tyrosyl-Alanine -> alanine + tyrosine in the cytosol. Metabolism (Formation/Degradation) of TyrAla, no gene assigned. Closed in the default model.
- 2 H2O + Tyrosyl-Alaninyl-Phenylalanine -> alanine + phenylalanine + tyrosine in the cytosol. Metabolism (Formation/Degradation) of TyrAlaPhe, no gene assigned. Closed in the default model.
- 2 H2O + Tyrosyl-Arginyl-Glutamate -> arginine + glutamate + tyrosine in the cytosol. Metabolism (Formation/Degradation) of TyrArgGlu, no gene assigned. Closed in the default model.
- 2 H2O + Tyrosyl-Arginyl-Serine -> arginine + serine + tyrosine in the cytosol. Metabolism (Formation/Degradation) of TyrArgSer, no gene assigned. Closed in the default model.
- 2 H2O + Tyrosyl-Aspartyl-Arginine -> arginine + aspartate + tyrosine in the cytosol. Metabolism (Formation/Degradation) of TyrAspArg, no gene assigned. Closed in the default model.
- 2 H2O + Tyrosyl-Cysteinyl-Glycine -> cysteine + glycine + tyrosine in the cytosol. Metabolism (Formation/Degradation) of TyrCysGly, no gene assigned. Closed in the default model.
- 2 H2O + Tyrosyl-Cysteinyl-Threonine -> cysteine + threonine + tyrosine in the cytosol. Metabolism (Formation/Degradation) of TyrCysThr, no gene assigned. Closed in the default model.
- H2O + Tyrosyl-Glutamate -> glutamate + tyrosine in the cytosol. Metabolism (Formation/Degradation) of TyrGlu, no gene assigned. Closed in the default model.
- 2 H2O + Tyrosyl-Leucyl-Arginine -> arginine + leucine + tyrosine in the cytosol. Metabolism (Formation/Degradation) of TyrLeuArg, no gene assigned. Closed in the default model.
- 2 H2O + Tyrosyl-Phenylalanyl-Tyrosine -> phenylalanine + 2 tyrosine in the cytosol. Metabolism (Formation/Degradation) of TyrPhetyr, no gene assigned. Closed in the default model.
- H2O + Tyrosyl-Threonine -> threonine + tyrosine in the cytosol. Metabolism (Formation/Degradation) of TyrThr, no gene assigned. Closed in the default model.
- 2 H2O + Tyrosyl-Tryptophanyl-Phenylalanine -> phenylalanine + tryptophan + tyrosine in the cytosol. Metabolism (Formation/Degradation) of TyrTrpPhe, no gene assigned. Closed in the default model.
- H2O + Tyrosyl-Tyrosine -> 2 tyrosine in the cytosol. Metabolism (Formation/Degradation) of Tyrtyr, no gene assigned. Closed in the default model.
- 2 H2O + Tyrosyl-Valyl-Methionine -> methionine + tyrosine + valine in the cytosol. Metabolism (Formation/Degradation) of TyrValMet, no gene assigned. Closed in the default model.
- 2 H2O + Valyl-Arginyl-Glycine -> arginine + glycine + valine in the cytosol. Metabolism (Formation/Degradation) of ValArgGly, no gene assigned. Closed in the default model.
- 2 H2O + Valyl-Histidyl-Asparagine -> asparagine + histidine + valine in the cytosol. Metabolism (Formation/Degradation) of ValHisAsn, no gene assigned. Closed in the default model.
- 2 H2O + Valyl-Leucyl-Phenylalanine -> leucine + phenylalanine + valine in the cytosol. Metabolism (Formation/Degradation) of ValLeuPhe, no gene assigned. Closed in the default model.
- 2 H2O + Valyl-Lysyl-Tyrosine -> lysine + tyrosine + valine in the cytosol. Metabolism (Formation/Degradation) of ValLystyr, no gene assigned. Closed in the default model.
- 2 H2O + Valyl-Phenylalanyl-Arginine -> arginine + phenylalanine + valine in the cytosol. Metabolism (Formation/Degradation) of ValPheArg, no gene assigned. Closed in the default model.
- 2 H2O + Valyl-Prolyl-Tryptophan -> proline + tryptophan + valine in the cytosol. Metabolism (Formation/Degradation) of ValProTrp, no gene assigned. Closed in the default model.
- 2 H2O + Valyl-Seryl-Arginine -> arginine + serine + valine in the cytosol. Metabolism (Formation/Degradation) of ValSerArg, no gene assigned. Closed in the default model.
- 2 H2O + Valyl-Tryptophanyl-Phenylalanine -> phenylalanine + tryptophan + valine in the cytosol. Metabolism (Formation/Degradation) of ValTrpPhe, no gene assigned. Closed in the default model.
- 2 H2O + Valyl-Tryptophanyl-Valine -> tryptophan + 2 valine in the cytosol. Metabolism (Formation/Degradation) of ValTrpVal, no gene assigned. Closed in the default model.
- H2O + Valyl-Valine -> 2 valine in the cytosol. Metabolism (Formation/Degradation) of ValVal, no gene assigned. Closed in the default model.
- 2 H2O + Tryptophanyl-Glycyl-Aspartate -> aspartate + glycine + tryptophan in the cytosol. Metabolism (Formation/Degradation) of TrpGlyAsp, no gene assigned. Closed in the default model.